One subsystem of AGORA2 Blautia torques ERR2221100, a genome-scale metabolic model of Blautia torques ERR2221100, version 2.01: 12 reactions and 15 genes.

- 5-amino-1-(5-phospho-D-ribosyl)imidazole-4-carboxylate + H+ -> 5-amino-1-(5-phospho-D-ribosyl)imidazole + CO2 in the cytosol. 5aizc decarboxylase (EC 4.1.1.21), encoded by (ERR2221100.contigs.RAST.CDS.717 and unknown gene) or ERR2221100.contigs.RAST.CDS.717.
- Adenosine + H2O + H+ -> Inosine + Ammonium in the cytosol. Adenosine Deaminase (EC 3.5.4.4), encoded by ERR2221100.contigs.RAST.CDS.963.
- Inosine + phosphate <-> Hypoxanthine + alpha-D-Ribose 1-phosphate in the cytosol. Purine-Nucleoside Phosphorylase (Inosine) (EC 2.4.2.1, 2.4.2.15), encoded by ERR2221100.contigs.RAST.CDS.964.
- Deoxyinosine + phosphate <-> 2-Deoxy-D-ribose 1-phosphate + Hypoxanthine in the cytosol. Purine-Nucleoside Phosphorylase (Deoxyinosine) (EC 2.4.2.1, 2.4.2.4), encoded by ERR2221100.contigs.RAST.CDS.964.
- 2-deoxyadenosine + phosphate <-> 2-Deoxy-D-ribose 1-phosphate + Adenine in the cytosol. Purine-Nucleoside Phosphorylase (Deoxyadenosine) (EC 2.4.2.1), encoded by ERR2221100.contigs.RAST.CDS.964.
- Deoxyguanosine + phosphate <-> 2-Deoxy-D-ribose 1-phosphate + Guanine in the cytosol. Purine-Nucleoside Phosphorylase (Deoxyguanosine) (EC 2.4.2.1, 2.4.2.4), encoded by ERR2221100.contigs.RAST.CDS.964.
- Guanine + H2O + H+ -> Ammonium + Xanthine in the cytosol. Guanine Deaminase (EC 3.5.4.3), encoded by ERR2221100.contigs.RAST.CDS.220 or ERR2221100.contigs.RAST.CDS.925.
- 5-Phospho-alpha-D-ribose 1-diphosphate + Xanthine -> Diphosphate + Xanthosine 5-phosphate in the cytosol. xanthine phosphoribosyltransferase (EC 2.4.2.22, 2.4.2.8), encoded by ERR2221100.contigs.RAST.CDS.1520 or ERR2221100.contigs.RAST.CDS.732.
- H2O + NAD+ + Xanthine -> H+ + NADH + Urate in the cytosol. Xanthine:NAD+ Oxidoreductase (EC 1.17.1.4), encoded by ERR2221100.contigs.RAST.CDS.1373 and (ERR2221100.contigs.RAST.CDS.1371 or ERR2221100.contigs.RAST.CDS.2433) and ERR2221100.contigs.RAST.CDS.1372.
- Guanosine + phosphate <-> Guanine + alpha-D-Ribose 1-phosphate in the cytosol. Purine-Nucleoside Phosphorylase (Guanosine) (EC 2.4.2.1, 2.4.2.15), encoded by ERR2221100.contigs.RAST.CDS.964.
- Adenosine + H2O -> Adenine + D-ribose in the cytosol. adenosine hydrolase (EC 3.2.2.8), encoded by ERR2221100.contigs.RAST.CDS.2138.
- H2O + IMP -> Inosine + phosphate in the cytosol. 5-Nucleotidase (IMP) (EC 3.1.3.5, 3.1.3.99), encoded by ERR2221100.contigs.RAST.CDS.2300 or ERR2221100.contigs.RAST.CDS.2513 or ERR2221100.contigs.RAST.CDS.625.

Genes: ERR2221100.contigs.RAST.CDS.717, ERR2221100.contigs.RAST.CDS.963, ERR2221100.contigs.RAST.CDS.2138, ERR2221100.contigs.RAST.CDS.220, ERR2221100.contigs.RAST.CDS.925, ERR2221100.contigs.RAST.CDS.2300, ERR2221100.contigs.RAST.CDS.2513, ERR2221100.contigs.RAST.CDS.625, ERR2221100.contigs.RAST.CDS.964, ERR2221100.contigs.RAST.CDS.1520, ERR2221100.contigs.RAST.CDS.732, ERR2221100.contigs.RAST.CDS.1373, ERR2221100.contigs.RAST.CDS.1371, ERR2221100.contigs.RAST.CDS.2433, ERR2221100.contigs.RAST.CDS.1372

Subsystem: Purine catabolism